One subsystem of Fabibacter (bioasp/seed2lp), a genome-scale metabolic model of Roseivirga pacifica: 17 reactions and 16 genes.
The model file names no subsystems; reactions are grouped by the subsystem or pathway that their identifiers have in BiGG, VMH, KEGG or MetaCyc, so a group may be only a fragment of its pathway.

- Allantoate + H2O <-> (-)-Ureidoglycolate + Urea in the cytosol. Allantoate amidinohydrolase  reversible (EC 3.5.3.4), no gene assigned.
- ATP + Alpha-D-Ribose 5-phosphate <-> AMP + H+ + 5-Phospho-alpha-D-ribose 1-diphosphate in the cytosol. Phosphoribosylpyrophosphate synthetase (EC 2.7.6.1), encoded by BMW98_RS12245.
- ATP + 5-Phospho-alpha-D-ribose 1-diphosphate -> Diphosphate + 1-(5-Phosphoribosyl)-ATP in the cytosol. ATP phosphoribosyltransferase (EC 2.4.2.17), encoded by hisG.
- H2O + 1-(5-Phosphoribosyl)-ATP -> H+ + Diphosphate + 1-(5-Phosphoribosyl)-AMP in the cytosol. Phosphoribosyl-ATP pyrophosphatase (EC 3.6.1.31), encoded by hisIE.
- H2O + 1-(5-Phosphoribosyl)-AMP -> 1-(5-Phosphoribosyl)-5-[(5-phosphoribosylamino)methylideneamino]imidazole-4-carboxamide in the cytosol. Phosphoribosyl-AMP cyclohydrolase (EC 3.5.4.19), encoded by hisIE.
- 1-(5-Phosphoribosyl)-5-[(5-phosphoribosylamino)methylideneamino]imidazole-4-carboxamide <-> 5-[(5-phospho-1-deoxyribulos-1-ylamino)methylideneamino]-1-(5-phosphoribosyl)imidazole-4-carboxamide in the cytosol. 1-(5-phosphoribosyl)-5-[(5-phosphoribosylamino)methylideneamino)imidazole-4-carboxamide isomerase (EC 5.3.1.16), encoded by hisA.
- L-Glutamine + 5-[(5-phospho-1-deoxyribulos-1-ylamino)methylideneamino]-1-(5-phosphoribosyl)imidazole-4-carboxamide -> 5-Amino-1-(5-Phospho-D-ribosyl)imidazole-4-carboxamide + D-erythro-1-(Imidazol-4-yl)glycerol 3-phosphate + L-Glutamate + H+ in the cytosol. Imidazole-glycerol-3-phosphate synthase (EC 4.1.3.-), encoded by hisF.
- D-erythro-1-(Imidazol-4-yl)glycerol 3-phosphate -> H2O + 3-(Imidazol-4-yl)-2-oxopropyl phosphate in the cytosol. Imidazoleglycerol-phosphate dehydratase (EC 4.2.1.19), encoded by hisB.
- L-Glutamate + 3-(Imidazol-4-yl)-2-oxopropyl phosphate -> 2-Oxoglutarate + L-Histidinol phosphate in the cytosol. Histidinol-phosphate transaminase (EC 2.6.1.9), encoded by BMW98_RS09150 or hisC.
- H2O + L-Histidinol phosphate -> L-Histidinol + Phosphate in the cytosol. Histidinol-phosphatase (EC 3.1.3.15), encoded by BMW98_RS02510 or hisB.
- H2O + L-Histidinol + 2 Nicotinamide adenine dinucleotide -> 3 H+ + L-Histidine + 2 Nicotinamide adenine dinucleotide - reduced in the cytosol. Histidinol dehydrogenase (EC 1.1.1.23), encoded by hisD.
- L-Histidine -> Ammonium + Urocanate in the cytosol. Histidase r (EC 4.3.1.3), encoded by hutH.
- H2O + Urocanate -> 4-Imidazolone-5-propanoate in the cytosol. Urocanase (EC 4.2.1.49), encoded by BMW98_RS19825.
- H2O + 4-Imidazolone-5-propanoate -> H+ + N-Formimidoyl-L-glutamate in the cytosol. Imidazolonepropionase (EC 3.5.2.7), encoded by hutI.
- H+ + H2O + N-Formimidoyl-L-glutamate -> L-Glutamate + Formamide in the cytosol. Formimidoylglutamase (EC 3.5.3.8), encoded by BMW98_RS13385.
- 2 H+ + H2O + N-Formimidoyl-L-glutamate -> Ammonia + N-Formyl-L-glutamate in the cytosol. FORGLUIH (EC 3.5.3.13), encoded by hutF.
- H2O + N-Formyl-L-glutamate -> Formate + L-Glutamate + 2 H+ in the cytosol. N-Formyl-L-glutamate amidohydrolase (EC 3.5.1.68), encoded by BMW98_RS15780.

Genes: hisG, BMW98_RS13385, hutF, hutH, hisD, BMW98_RS02510, hisB, BMW98_RS09150, hisC, hisF, hutI, BMW98_RS15780, hisIE, hisA, BMW98_RS12245, BMW98_RS19825

Subsystem: Histidine metabolism